# Pinene, camphor and geraniol degradation - Burkholderia sp. PAMC 26561
KEGG pathway bum00907
Organism: Burkholderia sp. PAMC 26561 (Prokaryotes > Bacteria > Betaproteobacteria > Burkholderia)
Projected from a reference pathway through KEGG orthologs, so not all of it need apply to this organism.
Class: Metabolism > Metabolism of terpenoids and polyketides

Reactions:
* 3-Hydroxy-3-(4-methylpent-3-en-1-yl)glutaryl-CoA => 7-Methyl-3-oxo-6-octenoyl-CoA. 3-Hydroxy-3-(4-methylpent-3-en-1-yl)glutaryl-CoA <=> 7-Methyl-3-oxo-6-octenoyl-CoA + Acetate (R08090, EC 4.1.3.4). Catalysed by hydroxymethylglutaryl-CoA lyase: AXG89_06555, AXG89_16970.
* 7-Methyl-3-oxo-6-octenoyl-CoA => 5-Methylhex-4-enoyl-CoA. 7-Methyl-3-oxo-6-octenoyl-CoA + CoA <=> 5-Methylhex-4-enoyl-CoA + Acetyl-CoA (R08091, EC 2.3.1.16). Catalysed by acetyl-CoA acyltransferase: AXG89_07945, AXG89_13165.
* (2E)-5-Methylhexa-2,4-dienoyl-CoA => 3-Hydroxy-5-methylhex-4-enoyl-CoA. (2E)-5-Methylhexa-2,4-dienoyl-CoA + H2O <=> 3-Hydroxy-5-methylhex-4-enoyl-CoA (R08093, EC 4.2.1.17). Catalysed by enoyl-CoA hydratase: AXG89_03615.
* 5-Methyl-3-oxo-4-hexenoyl-CoA => 3-Methylcrotonyl-CoA. 5-Methyl-3-oxo-4-hexenoyl-CoA + CoA <=> 3-Methylcrotonyl-CoA + Acetyl-CoA (R08095, EC 2.3.1.16). Catalysed by acetyl-CoA acyltransferase: AXG89_07945, AXG89_13165.
* cis-2-Methyl-5-isopropylhexa-2,5-dienoyl-CoA => 3-Hydroxy-2,6-dimethyl-5-methylene-heptanoyl-CoA. cis-2-Methyl-5-isopropylhexa-2,5-dienoyl-CoA + H2O <=> 3-Hydroxy-2,6-dimethyl-5-methylene-heptanoyl-CoA (R06411, EC 4.2.1.17). Catalysed by enoyl-CoA hydratase: AXG89_03615.
* trans-2-Methyl-5-isopropylhexa-2,5-dienoyl-CoA => 3-Hydroxy-2,6-dimethyl-5-methylene-heptanoyl-CoA. trans-2-Methyl-5-isopropylhexa-2,5-dienoyl-CoA + H2O <=> 3-Hydroxy-2,6-dimethyl-5-methylene-heptanoyl-CoA (R06412, EC 4.2.1.17). Catalysed by enoyl-CoA hydratase: AXG89_03615.
* Links (R)-(+)-Citronellal and Citronellate. (R)-(+)-Citronellal + NAD+ + H2O <=> Citronellate + NADH + H+ (R08087, EC 1.2.1.-). Catalysed by citronellol/citronellal dehydrogenase: AXG89_19190.
* Links (S)-(-)-Citronellal and Citronellate. (S)-(-)-Citronellal + NAD+ + H2O <=> Citronellate + NADH + H+ (R08096, EC 1.2.1.-). Catalysed by citronellol/citronellal dehydrogenase: AXG89_19190.
* Links beta-Citronellol and (R)-(+)-Citronellal. beta-Citronellol + NAD+ <=> (R)-(+)-Citronellal + NADH + H+ (R10125, EC 1.1.1.-). Catalysed by citronellol/citronellal dehydrogenase: AXG89_19190.
* Links (-)-Citronellol and (S)-(-)-Citronellal. (-)-Citronellol + NAD+ <=> (S)-(-)-Citronellal + NADH + H+ (R10126, EC 1.1.1.-). Catalysed by citronellol/citronellal dehydrogenase: AXG89_19190.
